Cardiolipin Biosynthesis CL(18:0/22:5(4Z,7Z,10Z,13Z,16Z)/22:5(4Z,7Z,10Z,13Z,16Z)/20:5(5Z,8Z,11Z,14Z,17Z)) (SMP0290894)

Organism: Mus musculus
Category: Metabolite Pathway / Metabolic

Summary
Cardiolipin (CL) is an important component of the inner mitochondrial membrane where it constitutes about 20% of the total lipid composition. It is essential for the optimal function of numerous enzymes that are involved in mitochondrial energy metabolism (Wikipedia). Cardiolipin biosynthesis occurs mainly in the mitochondria, but there also exists an alternative synthesis route for CDP-diacylglycerol that takes place in the endoplasmic reticulum. This second route may supplement this pathway. All membrane-localized enzymes are coloured dark green in the image. First, dihydroxyacetone phosphate (or glycerone phosphate) from glycolysis is used by the cytosolic enzyme glycerol-3-phosphate dehydrogenase [NAD(+)] to synthesize sn-glycerol 3-phosphate. Second, the mitochondrial outer membrane enzyme glycerol-3-phosphate acyltransferase esterifies an acyl-group to the sn-1 position of sn-glycerol 3-phosphate to form 1-acyl-sn-glycerol 3-phosphate (lysophosphatidic acid or LPA). Third, the enzyme 1-acyl-sn-glycerol-3-phosphate acyltransferase converts LPA into phosphatidic acid (PA or 1,2-diacyl-sn-glycerol 3-phosphate) by esterifying an acyl-group to the sn-2 position of the glycerol backbone. PA is then transferred to the inner mitochondrial membrane to continue cardiolipin synthesis. Fourth, magnesium-dependent phosphatidate cytidylyltransferase catalyzes the conversion of PA into CDP-diacylglycerol. Fifth, CDP-diacylglycerol--glycerol-3-phosphate 3-phosphatidyltransferase synthesizes phosphatidylglycerophosphate (PGP). Sixth, phosphatidylglycerophosphatase and protein-tyrosine phosphatase dephosphorylates PGP to form phosphatidylglycerol (PG). Last, cardiolipin synthase catalyzes the synthesis of cardiolipin by transferring a phosphatidyl group from a second CDP-diacylglycerol to PG. It requires a divalent metal cation cofactor.

Reactions among these elements
1. Dihydroxyacetone phosphate + NADH => Glycerol 3-phosphate + NAD; catalysed by Glycerol-3-phosphate dehydrogenase [NAD(+)], cytoplasmic (Gpd1)
2. LysoPA(18:0/0:0) + Osbondoyl-CoA => PA(18:0/22:5(4Z,7Z,10Z,13Z,16Z)) + Coenzyme A; catalysed by 1-Acyl-sn-glycerol-3-phosphate acyltransferase epsilon (Agpat5)
3. Cytidine triphosphate + PA(18:0/22:5(4Z,7Z,10Z,13Z,16Z)) => Pyrophosphate + CDP-DG(18:0/22:5(4Z,7Z,10Z,13Z,16Z)); catalysed by Phosphatidate cytidylyltransferase 2 (Cds2)
4. CDP-DG(18:0/22:5(4Z,7Z,10Z,13Z,16Z)) + Glycerol 3-phosphate => PGP(18:0/22:5(4Z,7Z,10Z,13Z,16Z)) + Cytidine monophosphate; catalysed by CDP-diacylglycerol--glycerol-3-phosphate 3-phosphatidyltransferase, mitochondrial (Pgs1)

Proteins
Glycerol-3-phosphate dehydrogenase [NAD(+)], cytoplasmic (Gpd1, P13707); Glycerol-3-phosphate dehydrogenase [NAD(+)], cytoplasmic (Gpd1, Q5DTS5); 1-Acyl-sn-glycerol-3-phosphate acyltransferase epsilon (Agpat5, Q9D1E8); 1-acyl-sn-glycerol-3-phosphate acyltransferase epsilon (Agpat5, Q8CGN6); Phosphatidate cytidylyltransferase 2 (Cds2, Q99L43); Phosphatidate cytidylyltransferase 2 (Cds2, Q6NSU1); CDP-diacylglycerol--glycerol-3-phosphate 3-phosphatidyltransferase, mitochondrial (Pgs1, Q8BHF7); CDP-diacylglycerol--glycerol-3-phosphate 3-phosphatidyltransferase, mitochondrial (Pgs1, Q8R4R7); Phosphatidylglycerophosphatase and protein-tyrosine phosphatase 1 (Ptpmt1, Q66GT5); Phosphatidylglycerophosphatase and protein-tyrosine phosphatase 1 (Ptpmt1, Q9D622); Glycerol-3-phosphate acyltransferase; Cardiolipin synthase

Genes in the diagram
Gpam, Crls1

Metabolites
CDP-DG(18:0/22:5(4Z,7Z,10Z,13Z,16Z)); Coenzyme A; Cytidine monophosphate; Cytidine triphosphate; Dihydroxyacetone phosphate; Glycerol 3-phosphate; Heptadecanoyl-CoA; Hydrogen Ion; LysoPA(18:0/0:0); NAD; NADH; Osbondoyl-CoA; PA(18:0/22:5(4Z,7Z,10Z,13Z,16Z)); PG(16:0/16:0); PGP(18:0/22:5(4Z,7Z,10Z,13Z,16Z)); Phosphate; Pyrophosphate; Water

References
PMID 3027100, PMID 3755721, PMID 3015943, PMID 1721057, PMID 16682971, PMID 16141072